Path2Models BMID000000142529: Aflatoxin biosynthesis
Organism: Clostridium acetobutylicum (strain EA 2018)
1 reaction and 4 genes.
The model assigns no subsystems; reactions are grouped by the KEGG pathway of their KEGG reaction, so a group may be only a fragment of its pathway. Arrows are two-way because the pipeline did not curate directions.

1. Acetyl-CoA:carbon-dioxide ligase (ADP-forming), EC 6.4.1.2
   H(+) + malonyl-CoA(5-) + ADP + phosphate ⇌ acetyl-CoA(4-) + ATP + bicarbonate  (intracellular)
   Genes: CEA_G3575 or CEA_G3576 or CEA_G3577 or CEA_G3579

Genes: CEA_G3575, CEA_G3576, CEA_G3577, CEA_G3579